Pantothenate and CoA biosynthesis - Escherichia coli O139:H28 E24377A (ETEC)
KEGG pathway ecw00770
Organism: Escherichia coli O139:H28 E24377A (ETEC) (Prokaryotes > Bacteria > Enterobacteria > Escherichia)
Derived from the reference map by orthology, which does not show that the pathway is active here.
Class: Metabolism > Metabolism of cofactors and vitamins

Pantothenate biosynthesis, valine/L-aspartate => pantothenate (module M00119, complete in this genome):
1. L-Valine <=> 3-Methyl-2-oxobutanoic acid. L-Valine + 2-Oxoglutarate <=> 3-Methyl-2-oxobutanoic acid + L-Glutamate (R01214, EC 2.6.1.42). Catalysed by branched-chain amino acid aminotransferase: ilvE (EcE24377A_4281).
2. 3-Methyl-2-oxobutanoic acid => 2-Dehydropantoate. 5,10-Methylenetetrahydrofolate + 3-Methyl-2-oxobutanoic acid + H2O <=> Tetrahydrofolate + 2-Dehydropantoate (R01226, EC 2.1.2.11). Catalysed by 3-methyl-2-oxobutanoate hydroxymethyltransferase: panB (EcE24377A_0137).
3. 2-Dehydropantoate <=> (R)-Pantoate. (R)-Pantoate + NADP+ <=> 2-Dehydropantoate + NADPH + H+ (R02472, EC 1.1.1.169). Catalysed by 2-dehydropantoate 2-reductase: panE (EcE24377A_0457).
4. New starting compound: L-Aspartate => beta-Alanine. L-Aspartate <=> beta-Alanine + CO2 (R00489, EC 4.1.1.11). Catalysed by aspartate 1-decarboxylase: panD (EcE24377A_0133).
5. (R)-Pantoate + beta-Alanine => Pantothenate. ATP + (R)-Pantoate + beta-Alanine <=> AMP + Diphosphate + Pantothenate (R02473, EC 6.3.2.1). Catalysed by pantoate--beta-alanine ligase: panC (EcE24377A_0136).

Coenzyme A biosynthesis, pantothenate => CoA (module M00120, complete in this genome):
1. Pantothenate => D-4'-Phosphopantothenate. ATP + Pantothenate <=> ADP + D-4'-Phosphopantothenate (R03018, EC 2.7.1.33). Catalysed by type I pantothenate kinase: coaA (EcE24377A_4513).
2. D-4'-Phosphopantothenate => (R)-4'-Phosphopantothenoyl-L-cysteine. CTP + D-4'-Phosphopantothenate + L-Cysteine <=> CMP + Diphosphate + (R)-4'-Phosphopantothenoyl-L-cysteine (R04231, EC 6.3.2.5). Catalysed by phosphopantothenoylcysteine decarboxylase / phosphopantothenate---cysteine ligase: coaBC (EcE24377A_4140).
3. (R)-4'-Phosphopantothenoyl-L-cysteine => Pantetheine 4'-phosphate. (R)-4'-Phosphopantothenoyl-L-cysteine <=> Pantetheine 4'-phosphate + CO2 (R03269, EC 4.1.1.36). Catalysed by phosphopantothenoylcysteine decarboxylase / phosphopantothenate---cysteine ligase: coaBC.
4. Pantetheine 4'-phosphate <=> Dephospho-CoA. ATP + Pantetheine 4'-phosphate <=> Diphosphate + Dephospho-CoA (R03035, EC 2.7.7.3). Catalysed by pantetheine-phosphate adenylyltransferase: coaD (EcE24377A_4135).
5. Dephospho-CoA => CoA. ATP + Dephospho-CoA <=> ADP + CoA (R00130, EC 2.7.1.24). Catalysed by dephospho-CoA kinase: coaE (EcE24377A_0105).

Further reactions:
- Pantetheine 4'-phosphate <=> Dephospho-CoA. Dephospho-CoA + H2O <=> Pantetheine 4'-phosphate + AMP (R03036, EC 3.6.1.9). Catalysed by nucleoside triphosphate diphosphatase: EcE24377A_3085.
- CoA + Apo-[acyl-carrier protein] => Acyl-carrier protein + Adenosine 3',5'-bisphosphate. CoA + Apo-[acyl-carrier protein] <=> Adenosine 3',5'-bisphosphate + Acyl-carrier protein (R01625, EC 2.7.8.7, 2.7.8.-). Catalysed by holo-[acyl-carrier protein] synthase: acpS (EcE24377A_2849); enterobactin synthetase component D / holo-[acyl-carrier protein] synthase: entD (EcE24377A_0601); 4'-phosphopantetheinyl transferase: acpT (EcE24377A_3957).
- Acyl-carrier protein => Pantetheine 4'-phosphate + Apo-[acyl-carrier protein]. Acyl-carrier protein + H2O <=> Pantetheine 4'-phosphate + Apo-[acyl-carrier protein] (R01623, EC 3.1.4.14). Catalysed by acyl carrier protein phosphodiesterase: acpH (EcE24377A_0434).
- Pyruvate => (S)-2-Acetolactate. (S)-2-Acetolactate + CO2 <=> 2 Pyruvate (R00226, EC 2.2.1.6). Catalysed by acetolactate synthase I/II/III large subunit: ilvI (EcE24377A_0079), ilvB (EcE24377A_4180), ilvG (EcE24377A_4279); acetolactate synthase I/III small subunit: ilvH (EcE24377A_0080), ilvN (EcE24377A_4179); acetolactate synthase II small subunit: ilvM (EcE24377A_4280).
- (S)-2-Acetolactate => (R)-2,3-Dihydroxy-3-methylbutanoate. (R)-2,3-Dihydroxy-3-methylbutanoate + NADP+ <=> (S)-2-Acetolactate + NADPH + H+ (R04439, EC 1.1.1.86). Catalysed by ketol-acid reductoisomerase: ilvC (EcE24377A_4285).
- (R)-2,3-Dihydroxy-3-methylbutanoate => 3-Methyl-2-oxobutanoic acid. (R)-2,3-Dihydroxy-3-methylbutanoate <=> 3-Methyl-2-oxobutanoic acid + H2O (R04441, EC 4.2.1.9). Catalysed by dihydroxy-acid dehydratase: ilvD (EcE24377A_4282).
- 5,6-Dihydrouracil <=> Uracil. 5,6-Dihydrouracil + NAD+ <=> Uracil + NADH + H+ (R00977, EC 1.3.1.1). Catalysed by dihydropyrimidine dehydrogenase (NAD+) subunit PreT: EcE24377A_2441; dihydropyrimidine dehydrogenase (NAD+) subunit PreA: EcE24377A_2442.
- 5,6-Dihydrouracil => 3-Ureidopropionate. 5,6-Dihydrouracil + H2O <=> 3-Ureidopropionate (R02269, EC 3.5.2.2). Catalysed by dihydropyrimidinase: hyuA (EcE24377A_3198).
- Pantetheine => Pantetheine 4'-phosphate. ATP + Pantetheine <=> ADP + Pantetheine 4'-phosphate (R02971, EC 2.7.1.33). Catalysed by type I pantothenate kinase: coaA.
- N-((R)-Pantothenoyl)-L-cysteine => (R)-4'-Phosphopantothenoyl-L-cysteine. ATP + N-((R)-Pantothenoyl)-L-cysteine <=> ADP + (R)-4'-Phosphopantothenoyl-L-cysteine (R04391, EC 2.7.1.33). Catalysed by type I pantothenate kinase: coaA.

Compounds on the reference map, across all species:
CoA; Pyruvate; L-Aspartate; Adenosine 3',5'-bisphosphate; L-Cysteine; beta-Alanine; Uracil; 3-Methyl-2-oxobutanoic acid; L-Valine; Acyl-carrier protein; 5,6-Dihydrouracil; (R)-Pantoate; Spermine; Pantetheine; Pantothenate; Dephospho-CoA; 2-Dehydropantoate; (R)-4-Dehydropantoate; (R)-3,3-Dimethylmalate; Pantetheine 4'-phosphate; 3-Ureidopropionate; D-4'-Phosphopantothenate; Apo-[acyl-carrier protein]; N-((R)-Pantothenoyl)-L-cysteine; (R)-2,3-Dihydroxy-3-methylbutanoate; (R)-4'-Phosphopantothenoyl-L-cysteine; 3-Aminopropanal; Pantothenol; (S)-2-Acetolactate; (R)-4-Phosphopantoate

Modules complete in this genome:
- Valine/isoleucine biosynthesis, pyruvate => valine / 2-oxobutanoate => isoleucine (M00019)
- Pantothenate biosynthesis, valine/L-aspartate => pantothenate (M00119)
- Coenzyme A biosynthesis, pantothenate => CoA (M00120)

Related pathways:
- Glycolysis / Gluconeogenesis; Pyrimidine metabolism; Alanine, aspartate and glutamate metabolism; Cysteine and methionine metabolism; Arginine and proline metabolism; beta-Alanine metabolism; Propanoate metabolism
